# Metabolic pathways - Apis cerana (Asiatic honeybee) (part 7 of 9)
KEGG pathway acer01100
Organism: Apis cerana (Asiatic honeybee) (Eukaryotes > Animals > Insects > Hymenoptera)
The steps and any description are KEGG's general ones. This genome's genes are matched to them by orthology.

## Further reactions
* 2-Polyprenyl-6-methoxyphenol <=> 2-Polyprenyl-6-methoxy-1,4-benzoquinone. 2-Polyprenyl-6-methoxyphenol + Oxygen <=> 2-Polyprenyl-6-methoxy-1,4-benzoquinone + H2O (R08773, EC 1.14.13.-). Catalysed by 4-hydroxy-3-polyprenylbenzoate 5-hydroxylase / 2-methoxy-6-polyprenylphenol 4-hydroxylase: Coq6.
* 2-Polyprenyl-6-methoxy-1,4-benzoquinone <=> 2-Polyprenyl-3-methyl-6-methoxy-1,4-benzoquinone. 2-Polyprenyl-6-methoxy-1,4-benzoquinone + S-Adenosyl-L-methionine <=> 2-Polyprenyl-3-methyl-6-methoxy-1,4-benzoquinone + S-Adenosyl-L-homocysteine (R08774). Catalysed by 2-methoxy-6-polyprenyl-1,4-benzoquinol methylase: Coq5.
* 2-Polyprenyl-3-methyl-6-methoxy-1,4-benzoquinone <=> 2-Polyprenyl-3-methyl-5-hydroxy-6-methoxy-1,4-benzoquinone. 2-Polyprenyl-3-methyl-6-methoxy-1,4-benzoquinone + Reduced acceptor + Oxygen <=> 2-Polyprenyl-3-methyl-5-hydroxy-6-methoxy-1,4-benzoquinone + Acceptor + H2O (R08775, EC 1.14.13.-). Catalysed by 3-demethoxyubiquinol 3-hydroxylase: Coq7.
* L-Homocysteine <=> L-Methionine. S-Methyl-L-methionine + L-Homocysteine <=> 2 L-Methionine (R11063, EC 2.1.1.10). Catalysed by homocysteine S-methyltransferase: 107994994, 107994995.
* Sucrose <=> D-Glucose + D-Fructose. Sucrose + H2O <=> D-Fructose + D-Glucose (R00801, EC 3.2.1.20). Catalysed by alpha-glucosidase: Hbg3 (107993622); lysosomal alpha-glucosidase: 108000607.
* alpha,alpha-Trehalose <=> D-Glucose. alpha,alpha-Trehalose + H2O <=> 2 D-Glucose (R00010, EC 3.2.1.28). Catalysed by alpha,alpha-trehalase: 107992457, 108003141.
* UDP-glucose <=> alpha,alpha'-Trehalose 6-phosphate. UDP-glucose + alpha-D-Glucose 6-phosphate <=> UDP + alpha,alpha'-Trehalose 6-phosphate (R02737, EC 2.4.1.15). Catalysed by trehalose 6-phosphate synthase/phosphatase: Tps1 (107993483).
* alpha,alpha'-Trehalose 6-phosphate <=> alpha,alpha-Trehalose. alpha,alpha'-Trehalose 6-phosphate + H2O <=> alpha,alpha-Trehalose + Orthophosphate (R02778, EC 3.1.3.12). Catalysed by trehalose 6-phosphate synthase/phosphatase: Tps1.
* Cellulose <=> Cellodextrin. Cellulose + H2O <=> Cellulose + Cellodextrin (R11307, EC 3.2.1.4). Catalysed by endoglucanase: 107994949.
* Cellodextrin <=> Cellobiose (R11308, EC 3.2.1.4). Catalysed by endoglucanase: 107994949.
* UDP-glucuronate <=> D-Glucuronate. UDP-glucuronate + H2O <=> UDP + D-Glucuronate (R08615, EC 2.4.1.17). Catalysed by glucuronosyltransferase: 107995442, 107996144, 107997717, 107997718, 107997719, 107998322, 108000060, 108001852, 108001967, 108002185.
* D-Glucuronolactone <=> D-Glucarate. D-Glucuronolactone + NAD+ + 2 H2O <=> D-Glucarate + NADH + H+ (R02957, EC 1.2.1.3). Catalysed by aldehyde dehydrogenase (NAD+): Aldh, 108000434; aldehyde dehydrogenase family 7 member A1: Aldh7A1.
* L-Arabitol <=> L-Arabinose. L-Arabitol + NAD+ <=> L-Arabinose + NADH + H+ (R01758, EC 1.1.1.21). Catalysed by aldehyde reductase: 107996254, 107996296, 107996297.
* L-Arabitol <=> L-Arabinose. L-Arabitol + NADP+ <=> L-Arabinose + NADPH + H+ (R01759, EC 1.1.1.21). Catalysed by aldehyde reductase: 107996254, 107996296, 107996297.
* (GlcNAc)3 (Man)3 (Asn)1 <=> (GlcNAc)3 (LFuc)1 (Man)3 (Asn)1. GDP-L-fucose + G00014 <=> GDP + G10770 (R09319, EC 2.4.1.68). Catalysed by glycoprotein 6-alpha-L-fucosyltransferase: FucT6.
* (Gal)1 (GlcNAc)3 (LFuc)1 (Man)3 (Asn)1 <=> (Gal)1 (GlcNAc)2 (LFuc)1 (Man)3 (Asn)1. G13057 + H2O <=> N-Acetyl-D-glucosamine + G13058 (R09323, EC 3.2.1.52). Catalysed by hexosaminidase: 107998705, 108003605.
* (Gal)1 (GlcNAc)2 (LFuc)1 (Man)3 (Asn)1 <=> (Gal)1 (GlcNAc)2 (LFuc)2 (Man)3 (Asn)1. GDP-L-fucose + G13058 <=> GDP + G13059 (R09324, EC 2.4.1.-). Catalysed by alpha-1,3-fucosyltransferase: FucTC (108002060).
* (GlcNAc)3 (LFuc)1 (Man)3 (Asn)1 <=> (GlcNAc)3 (LFuc)2 (Man)3. GDP-L-fucose + G10770 <=> GDP + G05477 (R11318, EC 2.4.1.214). Catalysed by glycoprotein 3-alpha-L-fucosyltransferase: FucTA (107999065).
* (GlcNAc)3 (LFuc)2 (Man)3 <=> (GlcNAc)2 (LFuc)2 (Man)3 (Asn)1. G05477 + H2O <=> G10920 + N-Acetyl-D-glucosamine (R11317, EC 3.2.1.52). Catalysed by beta-hexosaminidase Fdl: fdl (107997776), 108000531.
* (GlcNAc)4 (Man)3 (Xyl)1 (Asn)1 <=> (GlcNAc)4 (LFuc)1 (Man)3 (Xyl)1 (Asn)1. GDP-L-fucose + G00179 <=> GDP + G13056 (R09318, EC 2.4.1.214). Catalysed by glycoprotein 3-alpha-L-fucosyltransferase: FucTA.
* Indole-3-acetaldehyde <=> Indole-3-acetate. Indole-3-acetaldehyde + NAD+ + H2O <=> Indole-3-acetate + NADH + H+ (R02678, EC 1.2.1.3). Catalysed by aldehyde dehydrogenase (NAD+): Aldh, 108000434; aldehyde dehydrogenase family 7 member A1: Aldh7A1.
* 3,4-Dihydroxyphenylacetaldehyde <=> 3,4-Dihydroxyphenylacetate. 3,4-Dihydroxyphenylacetaldehyde + NAD+ + H2O <=> 3,4-Dihydroxyphenylacetate + NADH + H+ (R03300, EC 1.2.1.5). Catalysed by aldehyde dehydrogenase (NAD(P)+): Aldh-III.
* 3,4-Dihydroxyphenylacetaldehyde <=> 3,4-Dihydroxyphenylacetate. 3,4-Dihydroxyphenylacetaldehyde + NADP+ + H2O <=> 3,4-Dihydroxyphenylacetate + NADPH + H+ (R03302, EC 1.2.1.5). Catalysed by aldehyde dehydrogenase (NAD(P)+): Aldh-III.
* Formylanthranilate <=> Anthranilate. Formylanthranilate + H2O <=> Formate + Anthranilate (R00988, EC 3.5.1.9). Catalysed by arylformamidase: KFase.
* L-Kynurenine <=> 4-(2-Aminophenyl)-2,4-dioxobutanoate. L-Kynurenine + 2-Oxoglutarate <=> 4-(2-Aminophenyl)-2,4-dioxobutanoate + L-Glutamate (R01956, EC 2.6.1.7). Catalysed by kynurenine---oxoglutarate transaminase / cysteine-S-conjugate beta-lyase / glutamine---phenylpyruvate transaminase: Kyat; kynurenine/2-aminoadipate aminotransferase: 108002171.
* 3-Hydroxyanthranilate <=> Cinnavalininate. 2 3-Hydroxyanthranilate + 4 Oxygen <=> Cinnavalininate + 2 Superoxide + 2 Hydrogen peroxide + 2 H+ (R02670, EC 1.11.1.6). Catalysed by catalase: Cat.
* Nicotinate D-ribonucleotide <=> Nicotinate. Nicotinate D-ribonucleotide + Diphosphate + ADP + Orthophosphate <=> Nicotinate + 5-Phospho-alpha-D-ribose 1-diphosphate + ATP + H2O + H+ (R01724, EC 6.3.4.21). Catalysed by nicotinate phosphoribosyltransferase: Naprt (107999203).
* Nicotinate D-ribonucleotide <=> Nicotinate D-ribonucleoside. Nicotinate D-ribonucleotide + H2O <=> Nicotinate D-ribonucleoside + Orthophosphate (R03346, EC 3.1.3.5). Catalysed by 5'-nucleotidase: Nt5b; 5'-nucleotidase: 107993043, 108001036.
* Nicotinate D-ribonucleoside <=> Nicotinate. Nicotinate D-ribonucleoside + Orthophosphate <=> Nicotinate + alpha-D-Ribose 1-phosphate + H+ (R02295, EC 2.4.2.1). Catalysed by purine-nucleoside phosphorylase: 107992440.
* Nicotinate D-ribonucleotide <=> Nicotinate D-ribonucleoside. Nicotinate D-ribonucleotide + ADP <=> Nicotinate D-ribonucleoside + ATP (R03347, EC 2.7.1.173). Catalysed by nicotinamide/nicotinate riboside kinase: Nrk1 (108000567).
* NAD+ <=> Nicotinamide. NAD+ + H2O <=> Nicotinamide + ADP-ribose (R00102, EC 3.2.2.6). Catalysed by NAD(+) hydrolase SARM1: Sarm (107997290).
* NAD+ <=> NADP+. ATP + NAD+ <=> ADP + NADP+ (R00104, EC 2.7.1.23). Catalysed by NAD+ kinase: 107994071, 108000991, dpr12 (108002013).
* NAD+ <=> Nicotinamide. NAD+ + Histone N6-acetyl-L-lysine + H2O <=> Nicotinamide + Histone-L-lysine + O-Acetyl-ADP-ribose + H+ (R10633, EC 2.3.1.286). Catalysed by NAD-dependent protein deacetylase sirtuin 1: Sirt1 (108000803); NAD-dependent protein deacetylase sirtuin 2: Sirt2 (107993112); NAD-dependent protein deacetylase/lipoamidase sirtuin 4: Sirt4 (108002450); NAD-dependent protein deacetylase sirtuin 5: 107998731; NAD-dependent protein deacetylase sirtuin 6: Sirt6 (107997357); NAD-dependent protein deacetylase sirtuin 7: Sirt7 (107994553).
* NAD+ <=> Nicotinamide. NAD+ + Protein N6-acetyl-L-lysine + H2O <=> Nicotinamide + Protein lysine + O-Acetyl-ADP-ribose + H+ (R10634, EC 2.3.1.286). Catalysed by NAD-dependent protein deacetylase sirtuin 1: Sirt1; NAD-dependent protein deacetylase sirtuin 2: Sirt2; NAD-dependent protein deacetylase/lipoamidase sirtuin 4: Sirt4; NAD-dependent protein deacetylase sirtuin 5: 107998731; NAD-dependent protein deacetylase sirtuin 6: Sirt6; NAD-dependent protein deacetylase sirtuin 7: Sirt7.
* dGDP <=> dGTP. dGTP + Pyruvate <=> dGDP + Phosphoenolpyruvate (R01858, EC 2.7.1.40). Catalysed by pyruvate kinase: 107996114, 107999032.
* dGDP <=> dGMP. ATP + dGMP <=> ADP + dGDP (R02090, EC 2.7.4.8). Catalysed by guanylate kinase: 108002535.
* dCDP <=> dCMP. ATP + dCMP <=> ADP + dCDP (R01665, EC 2.7.4.14). Catalysed by UMP-CMP kinase: Dak1.
* Links Enzyme N6-(lipoyl)lysine + 4-Methyl-2-oxopentanoate and [Dihydrolipoyllysine-residue (2-methylpropanoyl)transferase] S-(3-methylbutanoyl)dihydrolipoyllysine. 4-Methyl-2-oxopentanoate + Enzyme N6-(lipoyl)lysine <=> [Dihydrolipoyllysine-residue (2-methylpropanoyl)transferase] S-(3-methylbutanoyl)dihydrolipoyllysine + CO2 (R01702, EC 1.2.4.4). Catalysed by 2-oxoisovalerate dehydrogenase E1 component subunit alpha: 107998404, BckdhA; 2-oxoisovalerate dehydrogenase E1 component subunit beta: BckdhB.
* L-Arginine <=> N(omega)-Hydroxyarginine. L-Arginine + Oxygen + NADPH + H+ <=> N(omega)-Hydroxyarginine + NADP+ + H2O (R00558, EC 1.14.13.39). Catalysed by nitric-oxide synthase, brain: Nos (107998213).
* N(omega)-Hydroxyarginine <=> Nitric oxide. NADPH + 2 N(omega)-Hydroxyarginine + 2 Oxygen + H+ <=> NADP+ + 2 Nitric oxide + 2 L-Citrulline + 2 H2O (R00111, EC 1.14.13.39). Catalysed by nitric-oxide synthase, brain: Nos.
* 4-Aminobutanoate <=> Homocarnosine. Homocarnosine + H2O <=> 4-Aminobutanoate + L-Histidine (R01992, EC 3.4.13.18). Catalysed by cytosolic nonspecific dipeptidase: Cndp2.
* D-Arginine <=> 5-Guanidino-2-oxopentanoate. D-Arginine + H2O + Oxygen <=> 5-Guanidino-2-oxopentanoate + Ammonia + Hydrogen peroxide (R02923, EC 1.4.3.3). Catalysed by D-amino-acid oxidase: 108002807.
* L-Citrulline <=> L-Arginine. 2 L-Arginine + 4 Oxygen + 3 NADPH + 3 H+ <=> 2 Nitric oxide + 2 L-Citrulline + 3 NADP+ + 4 H2O (R00557, EC 1.14.13.39). Catalysed by nitric-oxide synthase, brain: Nos.
* Pyridoxal phosphate <=> Pyridoxamine phosphate. Pyridoxamine phosphate + H2O + Oxygen <=> Pyridoxal phosphate + Ammonia + Hydrogen peroxide (R00277, EC 1.4.3.5). Catalysed by pyridoxamine 5'-phosphate oxidase: 108002612, 108004053.
* Pyridoxamine phosphate <=> Pyridoxamine. ATP + Pyridoxamine <=> ADP + Pyridoxamine phosphate (R02493, EC 2.7.1.35). Catalysed by pyridoxine kinase: Pdxk.
* Pyridoxamine phosphate <=> Pyridoxamine. Pyridoxamine + Orthophosphate <=> Pyridoxamine phosphate + H2O (R02494, EC 3.1.3.74). Catalysed by pyridoxal phosphate phosphatase PHOSPHO2: 107999726.
* D-Glucono-1,5-lactone <=> D-Glucose. D-Glucose + Quinone <=> D-Glucono-1,5-lactone + Hydroquinone (R00305, EC 1.1.5.9). Catalysed by glucose 1-dehydrogenase (FAD, quinone): 107994729, 107994935, 107997821, 107997822.
* Tryptamine <=> Indole-3-acetaldehyde. Tryptamine + H2O + Oxygen <=> Indole-3-acetaldehyde + Ammonia + Hydrogen peroxide (R02173, EC 1.4.3.4). Catalysed by monoamine oxidase: 107999746.
* Androstenedione <=> 5alpha-Androstane-3,17-dione. 5alpha-Androstane-3,17-dione + NADP+ <=> Androstenedione + NADPH + H+ (R10242, EC 1.3.1.22). Catalysed by 3-oxo-5-alpha-steroid 4-dehydrogenase 3 / polyprenol reductase: 107994914.
* Androsterone <=> Androsterone glucuronide. Androsterone + UDP-glucuronate <=> Androsterone glucuronide + UDP (R02478, EC 2.4.1.17). Catalysed by glucuronosyltransferase: 107995442, 107996144, 107997717, 107997718, 107997719, 107998322, 108000060, 108001852, 108001967, 108002185.
* Estrone <=> Estradiol-17beta. Estradiol-17beta + NAD+ <=> Estrone + NADH + H+ (R02352, EC 1.1.1.62). Catalysed by 17beta-estradiol 17-dehydrogenase / very-long-chain 3-oxoacyl-CoA reductase: 107999730; 17beta-estradiol 17-dehydrogenase / 3alpha(17beta)-hydroxysteroid dehydrogenase (NAD+) / 3-oxoacyl-[acyl-carrier protein] reductase alpha subunit: 107997020.
* Estriol <=> 16alpha-Hydroxyestrone. Estriol + NAD+ <=> 16alpha-Hydroxyestrone + NADH + H+ (R04681, EC 1.1.1.62). Catalysed by 17beta-estradiol 17-dehydrogenase / very-long-chain 3-oxoacyl-CoA reductase: 107999730; 17beta-estradiol 17-dehydrogenase / 3alpha(17beta)-hydroxysteroid dehydrogenase (NAD+) / 3-oxoacyl-[acyl-carrier protein] reductase alpha subunit: 107997020.
* Estriol <=> 16alpha-Hydroxyestrone. Estriol + NADP+ <=> 16alpha-Hydroxyestrone + NADPH + H+ (R04682, EC 1.1.1.62). Catalysed by 17beta-estradiol 17-dehydrogenase / very-long-chain 3-oxoacyl-CoA reductase: 107999730; 17beta-estradiol 17-dehydrogenase / 3alpha(17beta)-hydroxysteroid dehydrogenase (NAD+) / 3-oxoacyl-[acyl-carrier protein] reductase alpha subunit: 107997020.
* Estrone <=> Estradiol-17beta. Estradiol-17beta + NADP+ <=> Estrone + NADPH + H+ (R02353, EC 1.1.1.62). Catalysed by 17beta-estradiol 17-dehydrogenase / very-long-chain 3-oxoacyl-CoA reductase: 107999730; 17beta-estradiol 17-dehydrogenase / 3alpha(17beta)-hydroxysteroid dehydrogenase (NAD+) / 3-oxoacyl-[acyl-carrier protein] reductase alpha subunit: 107997020.
* Thymidine <=> dTMP. ATP + Thymidine <=> ADP + dTMP (R01567, EC 2.7.1.145). Catalysed by deoxynucleoside kinase: dnk.
* Thymidine <=> dTMP. dTMP + H2O <=> Thymidine + Orthophosphate (R01569, EC 3.1.3.5). Catalysed by 5'-nucleotidase: Nt5b; 5'-nucleotidase: 107993043, 108001036.
* Biotin <=> Biotinyl-5'-AMP. ATP + Biotin <=> Diphosphate + Biotinyl-5'-AMP (R01074, EC 6.3.4.10, 6.3.4.11, 6.3.4.15, 6.3.4.9). Catalysed by biotin---protein ligase: Hcs (107996086).
* Biotinyl-5'-AMP <=> Holo-[carboxylase]. Biotinyl-5'-AMP + Apo-[carboxylase] <=> AMP + Holo-[carboxylase] (R05145, EC 6.3.4.10, 6.3.4.11, 6.3.4.15, 6.3.4.9). Catalysed by biotin---protein ligase: Hcs.
* HCO3- <=> CO2. HCO3- + H+ <=> CO2 + H2O (R10092, EC 4.2.1.1). Catalysed by carbonic anhydrase: 107993226, CAH1 (107996593), 107997370, 107997371, 107997397, 107997443, 107997444, 108004359; carbonic anhydrase: CAHbeta (107993326).
* Starch <=> Dextrin. Starch <=> Dextrin + Maltose (R02112, EC 3.2.1.1). Catalysed by alpha-amylase: 108004028.
* Maltodextrin <=> Maltose. Maltodextrin + H2O <=> Maltose (R11262, EC 3.2.1.1). Catalysed by alpha-amylase: 108004028.
* Maltose <=> D-Glucose. Maltose + H2O <=> 2 D-Glucose (R00028, EC 3.2.1.20). Catalysed by alpha-glucosidase: Hbg3; lysosomal alpha-glucosidase: 108000607.
* S-Adenosyl-L-homocysteine <=> S-Adenosyl-L-methionine. S-Adenosyl-L-methionine + Glycine <=> S-Adenosyl-L-homocysteine + Sarcosine (R00367, EC 2.1.1.20). Catalysed by glycine N-methyltransferase: Gnmt (107995953).
* 6-Pyruvoyltetrahydropterin <=> 6-Lactoyl-5,6,7,8-tetrahydropterin. 6-Lactoyl-5,6,7,8-tetrahydropterin + NADP+ <=> 6-Pyruvoyltetrahydropterin + NADPH + H+ (R04285, EC 1.1.1.184, 1.1.1.21). Catalysed by aldehyde reductase: 107996254, 107996296, 107996297; carbonyl reductase 1: 107992424.
* 6-Lactoyl-5,6,7,8-tetrahydropterin <=> Tetrahydrobiopterin. Tetrahydrobiopterin + NADP+ <=> 6-Lactoyl-5,6,7,8-tetrahydropterin + NADPH + H+ (R01813, EC 1.1.1.153). Catalysed by sepiapterin reductase: Sptr.
* Tetrahydrobiopterin <=> Dihydrobiopterin. Dihydrobiopterin + NADH + H+ <=> Tetrahydrobiopterin + NAD+ (R01793, EC 1.5.1.34). Catalysed by dihydropteridine reductase: Dhpr (107996264).
* 7,8-Dihydrobiopterin <=> Sepiapterin. 7,8-Dihydrobiopterin + NADP+ <=> Sepiapterin + NADPH + H+ (R02975, EC 1.1.1.153, 1.1.1.184). Catalysed by sepiapterin reductase: Sptr; carbonyl reductase 1: 107992424.
* Tetrahydrobiopterin <=> Dihydrobiopterin. Dihydrobiopterin + NADPH + H+ <=> Tetrahydrobiopterin + NADP+ (R01794, EC 1.5.1.34). Catalysed by dihydropteridine reductase: Dhpr.
* Tetrahydrobiopterin <=> 4a-Hydroxytetrahydrobiopterin. L-Phenylalanine + Tetrahydrobiopterin + Oxygen <=> L-Tyrosine + 4a-Hydroxytetrahydrobiopterin (R07211, EC 1.14.16.1). Catalysed by phenylalanine-4-hydroxylase: Hn.
* Tetrahydrobiopterin <=> 4a-Hydroxytetrahydrobiopterin. L-Tyrosine + Tetrahydrobiopterin + Oxygen <=> 3,4-Dihydroxy-L-phenylalanine + 4a-Hydroxytetrahydrobiopterin (R07212, EC 1.14.16.2). Catalysed by tyrosine 3-monooxygenase: ple.
* Tetrahydrobiopterin <=> 4a-Hydroxytetrahydrobiopterin. L-Tryptophan + Tetrahydrobiopterin + Oxygen <=> 5-Hydroxy-L-tryptophan + 4a-Hydroxytetrahydrobiopterin (R07213, EC 1.14.16.4). Catalysed by tryptophan 5-monooxygenase: Trhn.
* Tetrahydrobiopterin <=> 6-(1'-Hydroxy-2'-oxopropyl)-tetrahydropterin. Tetrahydrobiopterin + NADP+ <=> 6-(1'-Hydroxy-2'-oxopropyl)-tetrahydropterin + NADPH + H+ (R11764, EC 1.1.1.21). Catalysed by aldehyde reductase: 107996254, 107996296, 107996297.
* 6-(1'-Hydroxy-2'-oxopropyl)-tetrahydropterin <=> 6-Pyruvoyltetrahydropterin. 6-(1'-Hydroxy-2'-oxopropyl)-tetrahydropterin + NADP+ <=> 6-Pyruvoyltetrahydropterin + NADPH + H+ (R11763, EC 1.1.1.153). Catalysed by sepiapterin reductase: Sptr.
* N-Acetylneuraminate <=> N-Acetyl-D-mannosamine. N-Acetylneuraminate <=> N-Acetyl-D-mannosamine + Pyruvate (R01811, EC 4.1.3.3). Catalysed by N-acetylneuraminate lyase: 107999049.
* Tyramine <=> 4-Hydroxyphenylacetaldehyde. Tyramine + H2O + Oxygen <=> 4-Hydroxyphenylacetaldehyde + Ammonia + Hydrogen peroxide (R02382, EC 1.4.3.4). Catalysed by monoamine oxidase: 107999746.
* Very-long-chain acyl-CoA <=> Very-long-chain trans-2,3-dehydroacyl-CoA. Very-long-chain acyl-CoA + NADP+ <=> Very-long-chain trans-2,3-dehydroacyl-CoA + NADPH + H+ (R10828, EC 1.3.1.93). Catalysed by very-long-chain enoyl-CoA reductase: 107996601.
* Sphinganine <=> Sphinganine 1-phosphate. ATP + Sphinganine <=> ADP + Sphinganine 1-phosphate (R02976, EC 2.7.1.91). Catalysed by sphingosine kinase: Sk2.
* Sphinganine 1-phosphate <=> Ethanolamine phosphate. Sphinganine 1-phosphate <=> Ethanolamine phosphate + Hexadecanal (R02464, EC 4.1.2.27). Catalysed by sphinganine-1-phosphate aldolase: Sply.
* Ethanolamine phosphate <=> Acetaldehyde. Ethanolamine phosphate + H2O <=> Acetaldehyde + Ammonia + Orthophosphate (R00748, EC 4.2.3.2). Catalysed by ethanolamine-phosphate phospho-lyase: 108000000.
* Sphinganine <=> Dihydroceramide. Dihydroceramide + H2O <=> Fatty acid + Sphinganine (R06518, EC 3.5.1.23). Catalysed by neutral ceramidase: CDase.
* Sphinganine <=> Sphinganine 1-phosphate. Sphinganine 1-phosphate + H2O <=> Sphinganine + Orthophosphate (R06520, EC 3.1.3.4). Catalysed by phospholipid phosphatase: 108002200, wun, 114578091; sphingosine-1-phosphate phosphatase 1: 108000864.
* Phytosphingosine <=> Phytoceramide. Phytoceramide + H2O <=> Fatty acid + Phytosphingosine (R06528, EC 3.5.1.23). Catalysed by neutral ceramidase: CDase.
* N-Acylsphingosine <=> Ceramide 1-phosphate. ATP + N-Acylsphingosine <=> ADP + Ceramide 1-phosphate (R01495, EC 2.7.1.138). Catalysed by ceramide kinase: Cerk (107995902).
* N-Acylsphingosine <=> Sphingosine. Acyl-CoA + Sphingosine <=> CoA + N-Acylsphingosine (R01496, EC 2.3.1.291). Catalysed by sphingoid base N-palmitoyltransferase: schlank.
* Sphingosine <=> Sphingosine 1-phosphate. Sphingosine 1-phosphate + H2O <=> Sphingosine + Orthophosphate (R06521, EC 3.1.3.4). Catalysed by phospholipid phosphatase: 108002200, wun, 114578091; sphingosine-1-phosphate phosphatase 1: 108000864.
* N-Acylsphingosine <=> Glucosylceramide. Glucosylceramide + H2O <=> D-Glucose + N-Acylsphingosine (R01498, EC 3.2.1.45). Catalysed by glucosylceramidase: 108003239, 108003248.
* N-Acylsphingosine <=> Sphingomyelin. Sphingomyelin + H2O <=> N-Acylsphingosine + Choline phosphate (R02541, EC 3.1.4.12). Catalysed by sphingomyelin phosphodiesterase: 107996942; sphingomyelin phosphodiesterase 2: nSMase (107993736); sphingomyelin phosphodiesterase 4: 108002416.
* N-Acylsphingosine <=> Ceramide 1-phosphate. Ceramide 1-phosphate + H2O <=> N-Acylsphingosine + Orthophosphate (R06522, EC 3.1.3.4). Catalysed by phospholipid phosphatase: 108002200, wun, 114578091; sphingosine-1-phosphate phosphatase 1: 108000864.
* N-Acylsphingosine <=> Sphingomyelin. N-Acylsphingosine + Phosphatidylcholine <=> Sphingomyelin + 1,2-Diacyl-sn-glycerol (R08969, EC 2.7.8.27). Catalysed by sphingomyelin synthase / ceramide phosphoethanolamine synthase / phosphatidylethanolamine phospholipase C: 108000086.
* S-(Hydroxymethyl)glutathione <=> S-Formylglutathione. S-(Hydroxymethyl)glutathione + NAD+ <=> S-Formylglutathione + NADH + H+ (R06983, EC 1.1.1.284). Catalysed by S-(hydroxymethyl)glutathione dehydrogenase / alcohol dehydrogenase: Fdh.
* S-Formylglutathione <=> Formate. S-Formylglutathione + H2O <=> Formate + Glutathione (R00527, EC 3.1.2.12). Catalysed by S-formylglutathione hydrolase: 107999110.
* (GlcNAc)2 (Man)5 (Asn)1 <=> (GlcNAc)3 (Man)5 (Asn)1. UDP-N-acetyl-D-glucosamine + G00012 <=> UDP + G00013 (R05983, EC 2.4.1.101). Catalysed by alpha-1,3-mannosyl-glycoprotein beta-1,2-N-acetylglucosaminyltransferase: Mgat1 (107997071).
* (GalNAc)2 (GlcA)1 (S)2 <=> DWA-2. G12336 + H2O <=> DWA-2 + N-Acetylgalactosamine 4-sulfate (R07825, EC 3.2.1.35). Catalysed by hyaluronoglucosaminidase: 107998690.
* Molybdoenzyme molybdenum cofactor <=> Thio-molybdenum cofactor. Molybdoenzyme molybdenum cofactor + L-Cysteine + Reduced acceptor + H+ <=> Thio-molybdenum cofactor + L-Alanine + H2O + Acceptor (R11583, EC 2.8.1.9). Catalysed by molybdenum cofactor sulfurtransferase: mal (107993378).
* Dopamine <=> 3,4-Dihydroxyphenylacetaldehyde. Dopamine + H2O + Oxygen <=> 3,4-Dihydroxyphenylacetaldehyde + Ammonia + Hydrogen peroxide (R04300, EC 1.4.3.4). Catalysed by monoamine oxidase: 107999746.
* 3-Methoxytyramine <=> 3-Methoxy-4-hydroxyphenylacetaldehyde. 3-Methoxytyramine + H2O + Oxygen <=> 3-Methoxy-4-hydroxyphenylacetaldehyde + Hydrogen peroxide + Ammonia (R04890, EC 1.4.3.4). Catalysed by monoamine oxidase: 107999746.
* 3-Methoxy-4-hydroxyphenylacetaldehyde <=> Homovanillate. 3-Methoxy-4-hydroxyphenylacetaldehyde + NAD+ + H2O <=> Homovanillate + NADH + H+ (R04888, EC 1.2.1.5). Catalysed by aldehyde dehydrogenase (NAD(P)+): Aldh-III.
* 3-Methoxy-4-hydroxyphenylacetaldehyde <=> Homovanillate. 3-Methoxy-4-hydroxyphenylacetaldehyde + NADP+ + H2O <=> Homovanillate + NADPH + H+ (R04889, EC 1.2.1.5). Catalysed by aldehyde dehydrogenase (NAD(P)+): Aldh-III.
* gamma-L-Glutamyl-L-cysteine <=> 5-Oxoproline + L-Cysteine (R02743, EC 4.3.2.9). Catalysed by gamma-glutamylcyclotransferase: 108000680.
* 5-Oxoproline <=> L-Glutamate. ATP + 5-Oxoproline + 2 H2O <=> ADP + Orthophosphate + L-Glutamate (R00251, EC 3.5.2.9). Catalysed by 5-oxoprolinase (ATP-hydrolysing): 107996089.
* Propanoate <=> Propanoyl-CoA. ATP + Propanoate + CoA <=> AMP + Diphosphate + Propanoyl-CoA (R00925, EC 6.2.1.1, 6.2.1.17). Catalysed by acetyl-CoA synthetase: AcCoAS; propionyl-CoA synthetase: 107996018.
* D-Tagatose 6-phosphate <=> D-Tagatose 1,6-bisphosphate. D-Tagatose 6-phosphate + ATP <=> D-Tagatose 1,6-bisphosphate + ADP (R03236, EC 2.7.1.11). Catalysed by 6-phosphofructokinase 1: 107998867, Pfk.
* D-Tagatose 6-phosphate <=> D-Tagatose 1,6-bisphosphate. CTP + D-Tagatose 6-phosphate <=> CDP + D-Tagatose 1,6-bisphosphate (R03237, EC 2.7.1.11). Catalysed by 6-phosphofructokinase 1: 107998867, Pfk.
* D-Tagatose 6-phosphate <=> D-Tagatose 1,6-bisphosphate. UTP + D-Tagatose 6-phosphate <=> UDP + D-Tagatose 1,6-bisphosphate (R03238, EC 2.7.1.11). Catalysed by 6-phosphofructokinase 1: 107998867, Pfk.
* D-Tagatose 6-phosphate <=> D-Tagatose 1,6-bisphosphate. ITP + D-Tagatose 6-phosphate <=> IDP + D-Tagatose 1,6-bisphosphate (R03239, EC 2.7.1.11). Catalysed by 6-phosphofructokinase 1: 107998867, Pfk.
* D-myo-Inositol 1,4,5-trisphosphate <=> 1D-myo-Inositol 1,4-bisphosphate. D-myo-Inositol 1,4,5-trisphosphate + H2O <=> 1D-myo-Inositol 1,4-bisphosphate + Orthophosphate (R03394, EC 3.1.3.56). Catalysed by inositol polyphosphate 5-phosphatase INPP5A: 5PtaseI; inositol polyphosphate 5-phosphatase INPP5J/K: 108001097.
* 1D-myo-Inositol 1,4-bisphosphate <=> myo-Inositol 4-phosphate. 1D-myo-Inositol 1,4-bisphosphate + H2O <=> myo-Inositol 4-phosphate + Orthophosphate (R03393, EC 3.1.3.57). Catalysed by inositol polyphosphate 1-phosphatase: Ipp.
* myo-Inositol 4-phosphate <=> myo-Inositol. myo-Inositol 4-phosphate + H2O <=> myo-Inositol + Orthophosphate (R01186, EC 3.1.3.25). Catalysed by myo-inositol-1(or 4)-monophosphatase: 107994219, 107996237, 107996240, 107996241.
* D-myo-Inositol 1,4,5-trisphosphate <=> 1D-myo-Inositol 1,3,4,5-tetrakisphosphate. 1D-myo-Inositol 1,3,4,5-tetrakisphosphate + H2O <=> D-myo-Inositol 1,4,5-trisphosphate + Orthophosphate (R03434, EC 3.1.3.62). Catalysed by multiple inositol-polyphosphate phosphatase / 2,3-bisphosphoglycerate 3-phosphatase: 107993843, 107996991, 108000632, 108000687, 108004425.
* 1D-myo-Inositol 1,3,4,5-tetrakisphosphate <=> 1D-myo-Inositol 1,3,4-trisphosphate. ATP + 1D-myo-Inositol 1,3,4-trisphosphate <=> ADP + 1D-myo-Inositol 1,3,4,5-tetrakisphosphate (R03428, EC 2.7.1.159). Catalysed by inositol-1,3,4-trisphosphate 5/6-kinase / inositol-tetrakisphosphate 1-kinase: 107994503.
* D-myo-Inositol 1,4,5-trisphosphate <=> 1D-myo-Inositol 1,4,5,6-tetrakisphosphate. ATP + D-myo-Inositol 1,4,5-trisphosphate <=> ADP + 1D-myo-Inositol 1,4,5,6-tetrakisphosphate (R05800, EC 2.7.1.151). Catalysed by inositol-polyphosphate multikinase: Ipk2.
* 1D-myo-Inositol 1,4,5,6-tetrakisphosphate <=> 1D-myo-Inositol 1,3,4,5,6-pentakisphosphate. ATP + 1D-myo-Inositol 1,4,5,6-tetrakisphosphate <=> ADP + 1D-myo-Inositol 1,3,4,5,6-pentakisphosphate (R05801, EC 2.7.1.151). Catalysed by inositol-polyphosphate multikinase: Ipk2.
* 4-Aminobutyraldehyde <=> 4-Aminobutanoate. 4-Aminobutyraldehyde + NADP+ + H2O <=> 4-Aminobutanoate + NADPH + H+ (R01986, EC 1.2.1.3). Catalysed by aldehyde dehydrogenase (NAD+): Aldh, 108000434; aldehyde dehydrogenase family 7 member A1: Aldh7A1.
* 4-Aminobutyraldehyde <=> 4-Aminobutanoate. 4-Aminobutyraldehyde + NAD+ + H2O <=> 4-Aminobutanoate + NADH + H+ (R02549, EC 1.2.1.3). Catalysed by aldehyde dehydrogenase (NAD+): Aldh, 108000434; aldehyde dehydrogenase family 7 member A1: Aldh7A1.
* Spermidine <=> Spermine. S-Adenosylmethioninamine + Spermidine <=> 5'-Methylthioadenosine + Spermine (R02869, EC 2.5.1.22). Catalysed by spermine synthase: Sms (108001864).
* 5-Hydroxy-N-formylkynurenine <=> 5-Hydroxykynurenine. 5-Hydroxy-N-formylkynurenine + H2O <=> 5-Hydroxykynurenine + Formate (R04911, EC 3.5.1.9). Catalysed by arylformamidase: KFase.
* L-Noradrenaline <=> 3,4-Dihydroxymandelaldehyde. L-Noradrenaline + H2O + Oxygen <=> 3,4-Dihydroxymandelaldehyde + Ammonia + Hydrogen peroxide (R02532, EC 1.4.3.4). Catalysed by monoamine oxidase: 107999746.
* 3,4-Dihydroxymandelaldehyde <=> L-Adrenaline. L-Adrenaline + H2O + Oxygen <=> 3,4-Dihydroxymandelaldehyde + Methylamine + Hydrogen peroxide (R02919, EC 1.4.3.4). Catalysed by monoamine oxidase: 107999746.
* L-Metanephrine <=> 3-Methoxy-4-hydroxyphenylglycolaldehyde. L-Metanephrine + H2O + Oxygen <=> 3-Methoxy-4-hydroxyphenylglycolaldehyde + Hydrogen peroxide + Methylamine (R04894, EC 1.4.3.4). Catalysed by monoamine oxidase: 107999746.
* 3-Methoxy-4-hydroxyphenylglycolaldehyde <=> 3-Methoxy-4-hydroxymandelate. 3-Methoxy-4-hydroxyphenylglycolaldehyde + NAD+ + H2O <=> 3-Methoxy-4-hydroxymandelate + NADH + H+ (R04891, EC 1.2.1.5). Catalysed by aldehyde dehydrogenase (NAD(P)+): Aldh-III.
* 3-Methoxy-4-hydroxyphenylglycolaldehyde <=> 3-Methoxy-4-hydroxymandelate. 3-Methoxy-4-hydroxyphenylglycolaldehyde + NADP+ + H2O <=> 3-Methoxy-4-hydroxymandelate + NADPH + H+ (R04892, EC 1.2.1.5). Catalysed by aldehyde dehydrogenase (NAD(P)+): Aldh-III.
* 3,4-Dihydroxymandelaldehyde <=> 3,4-Dihydroxyphenylethyleneglycol. 3,4-Dihydroxyphenylethyleneglycol + NAD+ <=> 3,4-Dihydroxymandelaldehyde + NADH + H+ (R04880, EC 1.1.1.1). Catalysed by S-(hydroxymethyl)glutathione dehydrogenase / alcohol dehydrogenase: Fdh.
* 3,4-Dihydroxymandelaldehyde <=> 3,4-Dihydroxymandelate. 3,4-Dihydroxymandelaldehyde + NAD+ + H2O <=> 3,4-Dihydroxymandelate + NADH + H+ (R04882, EC 1.2.1.5). Catalysed by aldehyde dehydrogenase (NAD(P)+): Aldh-III.
* 3,4-Dihydroxymandelaldehyde <=> 3,4-Dihydroxymandelate. 3,4-Dihydroxymandelaldehyde + NADP+ + H2O <=> 3,4-Dihydroxymandelate + NADPH + H+ (R04883, EC 1.2.1.5). Catalysed by aldehyde dehydrogenase (NAD(P)+): Aldh-III.
* L-Normetanephrine <=> 3-Methoxy-4-hydroxyphenylglycolaldehyde. L-Normetanephrine + H2O + Oxygen <=> 3-Methoxy-4-hydroxyphenylglycolaldehyde + Ammonia + Hydrogen peroxide (R04893, EC 1.4.3.4). Catalysed by monoamine oxidase: 107999746.
* L-Glutamate 5-semialdehyde <=> L-Glutamate. L-Glutamate 5-semialdehyde + NAD+ + H2O <=> L-Glutamate + NADH + H+ (R00245, EC 1.2.1.88). Catalysed by 1-pyrroline-5-carboxylate dehydrogenase: P5CDh1.
* 3'-Phosphoadenylyl sulfate <=> Adenylyl sulfate. 3'-Phosphoadenylyl sulfate + H2O <=> Adenylyl sulfate + Orthophosphate (R00508, EC 3.1.3.7). Catalysed by 3'(2'), 5'-bisphosphate nucleotidase: 107994414; Golgi-resident PAP phosphatase: 108001819.
* D-Galactose <=> Galactitol. D-Galactose + NADH + H+ <=> Galactitol + NAD+ (R01093, EC 1.1.1.21). Catalysed by aldehyde reductase: 107996254, 107996296, 107996297.
* D-Galactose <=> Galactitol. D-Galactose + NADPH + H+ <=> Galactitol + NADP+ (R01095, EC 1.1.1.21). Catalysed by aldehyde reductase: 107996254, 107996296, 107996297.
* Lactose <=> alpha-D-Glucose + D-Galactose. Lactose + H2O <=> alpha-D-Glucose + D-Galactose (R01678, EC 3.2.1.23). Catalysed by beta-galactosidase: 107999782.
* 1-Alkyl-2-acylglycerol <=> 1-Alkyl-2-acylglycerophosphoethanolamine. CDP-ethanolamine + 1-Alkyl-2-acylglycerol <=> CMP + 1-Alkyl-2-acylglycerophosphoethanolamine (R06364, EC 2.7.8.1). Catalysed by ethanolaminephosphotransferase: 108003138; choline/ethanolamine phosphotransferase: bbc.
